Folate metabolism in Faecalibacterium cf. prausnitzii KLE1255
Subsystem of AGORA 1.03 Faecalibacterium cf. prausnitzii KLE1255, a genome-scale metabolic model of Faecalibacterium cf. prausnitzii KLE1255. It holds 11 reactions and 7 genes.

1. alkaline phosphatase (Dihydroneopterin), EC 3.1.3.1
   7,8-dihydroneopterin 3-triphosphate(4-) + 3 H2O → Dihydroneopterin + 2 H+ + 3 phosphate  (cytosol)
   Genes: 748224.3.peg.1817

2. dihydrofolate synthase, EC 6.3.2.12, 6.3.2.17
   ATP + Dihydropteroate + L-glutamate(1-) → ADP + 7,8-Dihydrofolate + H+ + phosphate  (cytosol)
   Genes: 748224.3.peg.1871

3. Formiminotetrahydrofolate Cyclodeaminase (Ec 4.3.1.4)
   5-Formiminotetrahydrofolate + 2 H+ ⇌ 5,10-Methenyltetrahydrofolate + Ammonium  (cytosol)
   Genes: 748224.3.peg.1266

4. Methenyltetrahydrofolate Cyclohydrolase, EC 1.5.1.15, 3.5.4.9
   H2O + 5,10-Methenyltetrahydrofolate ⇌ 10-Formyltetrahydrofolate + H+  (cytosol)
   Genes: 748224.3.peg.1265 or 748224.3.peg.2037

5. Folylpolyglutamate Synthetase (10Fthf)
   10-Formyltetrahydrofolate + ATP + 4 L-glutamate(1-) → 10-formyltetrahydrofolate-[Glu](5) + ADP + 3 H2O + H+ + phosphate  (cytosol)
   Genes: 748224.3.peg.1871

6. Methylenetetrahydrofolate Dehydrogenase (NADP), EC 1.5.1.5
   5,10-Methylenetetrahydrofolate + NADP+ ⇌ 5,10-Methenyltetrahydrofolate + NADPH  (cytosol)
   Genes: 748224.3.peg.1265

7. TetrahydrofolateL-glutamate gamma-ligase (ADP-forming), EC 6.3.2.17
   ATP + L-glutamate(1-) + 5,6,7,8-Tetrahydrofolate → ADP + H+ + phosphate + Tetrahydrofolyl-[Glu](2)  (cytosol)
   Genes: 748224.3.peg.1871

8. 5-Formethyltetrahydrofolate Cyclo-Ligase, EC 6.3.3.2
   5-formyltetrahydrofolate(2-) + ATP → ADP + 5,10-Methenyltetrahydrofolate + phosphate  (cytosol)
   Genes: 748224.3.peg.1267

9. Formate-Tetrahydrofolate Ligase
   ATP + Formate + 5,6,7,8-Tetrahydrofolate → 10-Formyltetrahydrofolate + ADP + phosphate  (cytosol)
   Genes: 748224.3.peg.2037

10. methylenetetrahydrofolate reductase NADPH2
   5-Methyltetrahydrofolate + NADP+ ⇌ 2 H+ + 5,10-Methylenetetrahydrofolate + NADPH  (cytosol)
   Genes: 748224.3.peg.2336

11. 5-Methyltetrahydrofolate:NAD+ Oxidoreductase / Ec:1.5.1.20
   5-Methyltetrahydrofolate + NAD+ ⇌ 2 H+ + 5,10-Methylenetetrahydrofolate + NADH  (cytosol)
   Genes: 748224.3.peg.2336

Genes: 748224.3.peg.1817, 748224.3.peg.1871, 748224.3.peg.1266, 748224.3.peg.1267, 748224.3.peg.2037, 748224.3.peg.2336, 748224.3.peg.1265